PP2016-00593DR3_Data3Model_Photoautotrophy (Apolinario8/UC_projeto): Transport
Organism: an organism or community that the file does not name
74 reactions and 45 genes.
The model file names no subsystems; reactions are grouped by the subsystem or pathway that their identifiers have in BiGG, VMH, KEGG or MetaCyc, so a group may be only a fragment of its pathway.

1. 3-Phospho-D-glycerate transport via triose phosphate translocator (from chloroplast) (3PG(pi)thr)
   3-Phospho-D-glycerate [cytoplasm] + Phosphate [chloroplast] <=> 3-Phospho-D-glycerate [chloroplast] + Phosphate [cytoplasm]
   Genes: (maker_Scaffold_321-snap-gene-0.119) or (maker_Scaffold_469-augustus-gene-0.50) or (maker_Scaffold_807-augustus-gene-0.96)

2. ADP/ATP transporter, chloroplast (ATP(3h)th)
   ADP [cytoplasm] + ATP [chloroplast] + 3 H+ [cytoplasm] => ADP [chloroplast] + ATP [cytoplasm] + 3 H+ [chloroplast]
   Genes: (genemark_Scaffold_952-abinit-gene-0.19) or (augustus_masked_Scaffold_285-abinit-gene-0.4)

3. Dihydroxyacetone phosphate transport via triose-phosphate translocator (from chloroplast) (DHAP(pi)thr)
   Dihydroxyacetone phosphate [cytoplasm] + Phosphate [chloroplast] <=> Dihydroxyacetone phosphate [chloroplast] + Phosphate [cytoplasm]
   Genes: (maker_Scaffold_321-snap-gene-0.119) or (maker_Scaffold_469-augustus-gene-0.50) or (maker_Scaffold_807-augustus-gene-0.96)

4. Fructose-6-phosphate transport via hexose-phosphate translocator, chloroplast (F6P(pi)thi)
   beta-D-Fructose 6-phosphate [chloroplast] + Phosphate [cytoplasm] => beta-D-Fructose 6-phosphate [cytoplasm] + Phosphate [chloroplast]

5. Glucose 1-phosphate:pi antiporter, chloroplast (G1P(pi)th)
   D-Glucose 1-phosphate [cytoplasm] + Phosphate [chloroplast] <=> D-Glucose 1-phosphate [chloroplast] + Phosphate [cytoplasm]
   Genes: (maker_Scaffold_321-snap-gene-0.119) or (maker_Scaffold_469-augustus-gene-0.50) or (maker_Scaffold_807-augustus-gene-0.96)

6. Glyceraldehyde 3-phosphate transport via triose-phosphate translocator (from chloroplast) (G3P(pi)thr)
   D-glyceraldehyde 3-phosphate [cytoplasm] + Phosphate [chloroplast] <=> D-glyceraldehyde 3-phosphate [chloroplast] + Phosphate [cytoplasm]
   Genes: (maker_Scaffold_321-snap-gene-0.119) or (maker_Scaffold_469-augustus-gene-0.50) or (maker_Scaffold_807-augustus-gene-0.96)

7. alpha-glucose 6-phosphate:pi antiporter, chloroplast (G6PA(pi)th)
   alpha-D-glucose 6 phosphate [cytoplasm] + Phosphate [chloroplast] <=> alpha-D-glucose 6 phosphate [chloroplast] + Phosphate [cytoplasm]
   Genes: (maker_Scaffold_321-snap-gene-0.119) or (maker_Scaffold_469-augustus-gene-0.50) or (maker_Scaffold_807-augustus-gene-0.96)

8. beta-glucose 6-phosphate:pi antiporter, chloroplast (G6PB(pi)th)
   beta-D-glucose 6-phosphate [cytoplasm] + Phosphate [chloroplast] <=> beta-D-glucose 6-phosphate [chloroplast] + Phosphate [cytoplasm]
   Genes: (maker_Scaffold_321-snap-gene-0.119) or (maker_Scaffold_469-augustus-gene-0.50) or (maker_Scaffold_807-augustus-gene-0.96)

9. L-malate transport to chloroplast by sodium-ion symport (MAL(na)th)
   L-Malate [cytoplasm] + Sodium [cytoplasm] <=> L-Malate [chloroplast] + Sodium [chloroplast]

10. sulfite tranport, chloroplast (SO3t)
   HSO3 [cytoplasm] <=> HSO3 [chloroplast]

11. acetate transport in via proton symport (ACt)
   Acetate [extracellular] <=> Acetate [cytoplasm]

12. allantoin transport via diffusion (ALLTNt)
   Allantoin [extracellular] <=> Allantoin [cytoplasm]

13. allantoate transport via diffusion (ALLTTt)
   Allantoate [extracellular] <=> Allantoate [cytoplasm]

14. arginine transport, extracellular (ARG-Lt)
   L-Arginine [extracellular] <=> L-Arginine [cytoplasm]

15. arginine transport, mitochondria (ARG-Ltm)
   L-Arginine [cytoplasm] <=> L-Arginine [mitochondrion]

16. D-lactate transport out via proton symport (D-LACti)
   H+ [cytoplasm] + D-Lactate [cytoplasm] => H+ [extracellular] + D-Lactate [extracellular]

17. ethanol transport output via diffusion (ETOHti)
   Ethanol [cytoplasm] => Ethanol [extracellular]

18. ferric iron uptake, plasma membrane (FE3t)
   Fe3+ [extracellular] => Fe3+ [cytoplasm]
   Genes: maker_Scaffold_1851-snap-gene-0.13

19. formate transport out via proton symport (FORti)
   Formate [cytoplasm] + H+ [cytoplasm] => Formate [extracellular] + H+ [extracellular]
   Genes: maker_Scaffold_134-augustus-gene-0.162

20. hydrogen transport (H2ti)
   H2 [cytoplasm] => H2 [extracellular]

21. H+-ATPase (HATPase)
   ATP [cytoplasm] + H2O [cytoplasm] => ADP [cytoplasm] + H+ [extracellular] + Phosphate [cytoplasm]
   Genes: (maker_Scaffold_805-snap-gene-0.132) or (maker_Scaffold_936-augustus-gene-0.59)

22. hco3 transport (HCO3(h)ti)
   H+ [extracellular] + Bicarbonate [extracellular] => H+ [cytoplasm] + Bicarbonate [cytoplasm]

23. hco3 transport, chloroplast (HCO3(h)thi)
   H+ [cytoplasm] + Bicarbonate [cytoplasm] => H+ [chloroplast] + Bicarbonate [chloroplast]

24. hco3 transport, mitochondria (HCO3(h)tmi)
   H+ [cytoplasm] + Bicarbonate [cytoplasm] => H+ [mitochondrion] + Bicarbonate [mitochondrion]

25. Amino acid transporter (his-L), extracellular (HISt)
   H+ [extracellular] + L-Histidine [extracellular] <=> H+ [cytoplasm] + L-Histidine [cytoplasm]
   Genes: maker_Scaffold_97-snap-gene-0.144

26. hypoxanthine transport via diffusion (HXANt)
   Hypoxanthine [extracellular] <=> Hypoxanthine [cytoplasm]

27. L-leucine transport via diffusion (LEUt)
   L-Leucine [extracellular] <=> L-Leucine [cytoplasm]

28. Divalent cation (Mg2+) transport system, extracellular (MG2t)
   Magnesium [extracellular] <=> Magnesium [cytoplasm]

29. nitrite transport, extracellular (NO2t)
   Nitrite [extracellular] <=> Nitrite [cytoplasm]
   Genes: maker_Scaffold_390-augustus-gene-0.114

30. sulfate transport, extracellular (SO4t)
   H+ [extracellular] + Sulfate [extracellular] <=> H+ [cytoplasm] + Sulfate [cytoplasm]
   Genes: (genemark_Scaffold_811-abinit-gene-0.24) or (maker_Scaffold_608-augustus-gene-0.70)

31. CO2 peroxisomal transport (CO2tx)
   CO2 [cytoplasm] <=> CO2 [glyoxysome]

32. CoA transport, glyxosyome (COA(h)tx)
   CoA [cytoplasm] + H+ [cytoplasm] <=> CoA [glyoxysome] + H+ [glyoxysome]

33. glyoxylate transport, peroxisomal (GLXtx)
   Glyoxylate [cytoplasm] <=> Glyoxylate [glyoxysome]

34. H2O transport, peroxisomal (H2Otx)
   H2O [cytoplasm] <=> H2O [glyoxysome]
   Genes: maker_Scaffold_899-augustus-gene-0.126

35. NADH transport, glyoxysome (NADH(h)tx)
   H+ [cytoplasm] + NADH [cytoplasm] <=> H+ [glyoxysome] + NADH [glyoxysome]

36. Ammonium transporter, glyoxysomal (NH4tx)
   Ammonium [cytoplasm] <=> Ammonium [glyoxysome]
   Genes: (maker_Scaffold_243-snap-gene-0.260) or (maker_Scaffold_361-snap-gene-0.81) or (maker_Scaffold_243-snap-gene-0.260)

37. O2 transport glycosome (O2tx)
   O2 [cytoplasm] <=> O2 [glyoxysome]

38. glycolate transport, glyoxysome (GLYCLTtx)
   Glycolate [cytoplasm] <=> Glycolate [glyoxysome]

39. hydrogen peroxide transport via diffusion, glyoxysome (H2O2tx)
   Hydrogen peroxide [cytoplasm] <=> Hydrogen peroxide [glyoxysome]

40. NADPH transport, glyoxysome (NADPHtx)
   NADPH [cytoplasm] <=> NADPH [glyoxysome]

41. NADP transport, glyoxysome (NADPtx)
   NADP+ [cytoplasm] <=> NADP+ [glyoxysome]

42. beta-alanine transport, mitochondria (ALABtm)
   beta-Alanine [cytoplasm] <=> beta-Alanine [mitochondrion]

43. Amino acid transporter (asp-L), mitochondrial (ASPtm)
   L-Aspartate [cytoplasm] + H+ [cytoplasm] <=> L-Aspartate [mitochondrion] + H+ [mitochondrion]
   Genes: maker_Scaffold_313-snap-gene-0.153

44. ADP/ATP transporter, mitochondrial (ATP(3h)tm)
   ADP [mitochondrion] + ATP [cytoplasm] + 3 H+ [mitochondrion] => ADP [cytoplasm] + ATP [mitochondrion] + 3 H+ [cytoplasm]
   Genes: (genemark_Scaffold_637-abinit-gene-0.24) or (maker_Scaffold_807-snap-gene-0.112)

45. citrulline transport via diffusion, mitochondria (CITRLtm)
   L-Citrulline [cytoplasm] <=> L-Citrulline [mitochondrion]

46. CoA transporter (COAtm)
   CoA [cytoplasm] <=> CoA [mitochondrion]
   Genes: maker_Scaffold_500-augustus-gene-0.35

47. Deoxynucleotide carrier (datp), mitochondrial (DATPtm)
   dADP [cytoplasm] + dATP [mitochondrion] <=> dADP [mitochondrion] + dATP [cytoplasm]
   Genes: maker_Scaffold_651-snap-gene-0.170

48. Deoxynucleotide carrier (dctp), mitochondrial (DCTPtm)
   dCDP [cytoplasm] + dCTP [mitochondrion] <=> dCDP [mitochondrion] + dCTP [cytoplasm]
   Genes: maker_Scaffold_651-snap-gene-0.170

49. D-lactate transport, mitochondrial (D-LACtm)
   H+ [cytoplasm] + D-Lactate [cytoplasm] <=> H+ [mitochondrion] + D-Lactate [mitochondrion]

50. Deoxynucleotide carrier (dttp), mitochondrial (DTTPtm)
   dTDP [cytoplasm] + dTTP [mitochondrion] <=> dTDP [mitochondrion] + dTTP [cytoplasm]
   Genes: maker_Scaffold_651-snap-gene-0.170

51. Amino acid transporter (glu-L), mitochondrial (GLUtm)
   L-Glutamate [cytoplasm] + H+ [cytoplasm] <=> L-Glutamate [mitochondrion] + H+ [mitochondrion]
   Genes: maker_Scaffold_313-snap-gene-0.153

52. L-malate transport to mitochondria by sodium-ion symport (MAL(na)tm)
   L-Malate [cytoplasm] + Sodium [cytoplasm] <=> L-Malate [mitochondrion] + Sodium [mitochondrion]

53. Dicarboxylate/tricarboxylate carrier (mal:akg), mitochondrial (MALAKGtm)
   2-Oxoglutarate [mitochondrion] + L-Malate [cytoplasm] <=> 2-Oxoglutarate [cytoplasm] + L-Malate [mitochondrion]
   Genes: maker_Scaffold_916-snap-gene-0.4

54. 2-oxoglutarate transport to chloroplast by sodium-ion symport (AKG(na)th)
   2-Oxoglutarate [cytoplasm] + Sodium [cytoplasm] <=> 2-Oxoglutarate [chloroplast] + Sodium [chloroplast]

55. 2-oxoglutarate transport to mitochondriat by sodium-ion symport (AKG(na)tm)
   2-Oxoglutarate [cytoplasm] + Sodium [cytoplasm] <=> 2-Oxoglutarate [mitochondrion] + Sodium [mitochondrion]

56. Dicarboxylate/tricarboxylate carrier (mal:cit), mitochondrial (MALCITtm)
   Citrate [mitochondrion] + L-Malate [cytoplasm] <=> Citrate [cytoplasm] + L-Malate [mitochondrion]
   Genes: maker_Scaffold_916-snap-gene-0.4

57. Dicarboxylate/tricarboxylate carrier (cit:icit), mitochondrial (CITICITtm)
   Citrate [cytoplasm] + Isocitrate [mitochondrion] <=> Citrate [mitochondrion] + Isocitrate [cytoplasm]
   Genes: maker_Scaffold_916-snap-gene-0.4

58. O2 transport (diffusion) (O2tmr)
   O2 [cytoplasm] <=> O2 [mitochondrion]

59. phosphate transport, mitochondrial (PItm)
   H+ [cytoplasm] + Phosphate [cytoplasm] <=> H+ [mitochondrion] + Phosphate [mitochondrion]
   Genes: (maker_Scaffold_708-augustus-gene-0.102) or (genemark_Scaffold_132-abinit-gene-0.10) or (maker_Scaffold_210-snap-gene-0.15)

60. Amino acid transporter (ser-L), mitochondrial (SERtm)
   H+ [cytoplasm] + L-Serine [cytoplasm] <=> H+ [mitochondrion] + L-Serine [mitochondrion]
   Genes: maker_Scaffold_97-snap-gene-0.144

61. Succinate/fumarate antiporter, mitochondrial (SUCFUMtmr)
   Fumarate [mitochondrion] + Succinate [cytoplasm] <=> Fumarate [cytoplasm] + Succinate [mitochondrion]
   Genes: maker_Scaffold_266-augustus-gene-0.182

62. Amino acid transporter (thr-L), mitochondrial (THRtm)
   H+ [cytoplasm] + L-Threonine [cytoplasm] <=> H+ [mitochondrion] + L-Threonine [mitochondrion]
   Genes: maker_Scaffold_97-snap-gene-0.144

63. Tyrosine permease, mitochondrial (TYRtm)
   H+ [cytoplasm] + L-Tyrosine [cytoplasm] <=> H+ [mitochondrion] + L-Tyrosine [mitochondrion]
   Genes: genemark_Scaffold_637-abinit-gene-0.24

64. utp transport, mitochondria (UTPtm)
   UTP [cytoplasm] <=> UTP [mitochondrion]

65. Amino acid transporter (val-L), mitochondrial (VALtm)
   H+ [cytoplasm] + L-Valine [cytoplasm] <=> H+ [mitochondrion] + L-Valine [mitochondrion]
   Genes: maker_Scaffold_97-snap-gene-0.144

66. F0F1-ATP synthase Complex V (ATPSm)
   ADP [mitochondrion] + 3 H+ [cytoplasm] + Phosphate [mitochondrion] => ATP [mitochondrion] + 2 H+ [mitochondrion] + H2O [mitochondrion]
   Genes: maker_Scaffold_685-augustus-gene-0.113 and augustus_masked_Scaffold_1130-abinit-gene-0.2 and maker_Scaffold_1038-augustus-gene-0.43 and maker_Scaffold_156-augustus-gene-0.44 and snap_masked_Scaffold_291-abinit-gene-0.6 and (snap_masked_Scaffold_291-abinit-gene-0.19 or maker_Scaffold_1766-augustus-gene-0.20) and (maker_Scaffold_5-augustus-gene-0.201 or maker_Scaffold_2732-augustus-gene-0.8) and maker_Scaffold_930-augustus-gene-0.14 and genemark_Scaffold_1087-abinit-gene-0.4

67. ubiquinol-cytochrome c oxidoreductase Complex III (CYOR(q8)m)
   2 Ferricytochrome c [mitochondrion] + 2 H+ [mitochondrion] + Ubiquinol [mitochondrion] => 2 Ferrocytochrome c [mitochondrion] + 4 H+ [cytoplasm] + Ubiquinone [mitochondrion]
   Genes: maker_Scaffold_2109-augustus-gene-0.10 and maker_Scaffold_3-augustus-gene-0.192

68. violaxanthin transport, chloroplast (VIOXANth)
   Violaxanthin [cytoplasm] => Violaxanthin [chloroplast]

69. violaxanthin transport, thylakoid lumen (VIOXANtu)
   Violaxanthin [chloroplast] => Violaxanthin [thylakoid]

70. The glucose/fructose:H+ symporter, STP13 (GLCt2h)
   alpha-D-glucose [cytoplasm] + H+ [cytoplasm] <=> alpha-D-glucose [chloroplast] + H+ [chloroplast]
   Genes: (maker_Scaffold_522-augustus-gene-0.35) or (maker_Scaffold_128-snap-gene-0.153) or (maker_Scaffold_872-augustus-gene-0.29) or (maker_Scaffold_644-augustus-gene-0.82) or (maker_Scaffold_479-augustus-gene-0.63) or (maker_Scaffold_458-augustus-gene-0.106)

71. Biotin transport (BTNt)
   btn [extracellular] <=> Biotin [chloroplast]

72. Thiamine transport (THMt)
   thm [extracellular] <=> Thiamin [chloroplast]

73. Nicotinamide transport (NCAMt)
   ncam [extracellular] <=> Nicotinamide [cytoplasm]

74. L-methionine transport via diffusion (METt)
   met-L [extracellular] <=> L-Methionine [cytoplasm]

Genes: maker_Scaffold_321-snap-gene-0.119, maker_Scaffold_469-augustus-gene-0.50, maker_Scaffold_807-augustus-gene-0.96, genemark_Scaffold_952-abinit-gene-0.19, augustus_masked_Scaffold_285-abinit-gene-0.4, maker_Scaffold_1851-snap-gene-0.13, maker_Scaffold_134-augustus-gene-0.162, maker_Scaffold_805-snap-gene-0.132, maker_Scaffold_936-augustus-gene-0.59, maker_Scaffold_97-snap-gene-0.144, maker_Scaffold_390-augustus-gene-0.114, genemark_Scaffold_811-abinit-gene-0.24, maker_Scaffold_608-augustus-gene-0.70, maker_Scaffold_899-augustus-gene-0.126, maker_Scaffold_243-snap-gene-0.260, maker_Scaffold_361-snap-gene-0.81, maker_Scaffold_313-snap-gene-0.153, genemark_Scaffold_637-abinit-gene-0.24, maker_Scaffold_807-snap-gene-0.112, maker_Scaffold_916-snap-gene-0.4, maker_Scaffold_500-augustus-gene-0.35, maker_Scaffold_651-snap-gene-0.170, maker_Scaffold_708-augustus-gene-0.102, genemark_Scaffold_132-abinit-gene-0.10, maker_Scaffold_210-snap-gene-0.15, maker_Scaffold_266-augustus-gene-0.182, maker_Scaffold_685-augustus-gene-0.113, augustus_masked_Scaffold_1130-abinit-gene-0.2, maker_Scaffold_1038-augustus-gene-0.43, maker_Scaffold_156-augustus-gene-0.44, snap_masked_Scaffold_291-abinit-gene-0.6, snap_masked_Scaffold_291-abinit-gene-0.19, maker_Scaffold_1766-augustus-gene-0.20, maker_Scaffold_5-augustus-gene-0.201, maker_Scaffold_2732-augustus-gene-0.8, maker_Scaffold_930-augustus-gene-0.14, genemark_Scaffold_1087-abinit-gene-0.4, maker_Scaffold_2109-augustus-gene-0.10, maker_Scaffold_3-augustus-gene-0.192, maker_Scaffold_522-augustus-gene-0.35, maker_Scaffold_128-snap-gene-0.153, maker_Scaffold_872-augustus-gene-0.29, maker_Scaffold_644-augustus-gene-0.82, maker_Scaffold_479-augustus-gene-0.63, maker_Scaffold_458-augustus-gene-0.106